One subsystem of PlantCoreMetabolism v1.3.0 (Toepfer-Lab/cobramod), a genome-scale metabolic model of an organism or community that the file does not name: 3 reactions.

1. GLUTATHIONE-REDUCT-NADPH-RXN:Glutathione reductase (NADPH), EC 1.8.1.7
   1.09 H+ + 0.09 OXIDIZED-GLUTATHIONE + 0.91 OXIDIZED-GLUTATHIONE + NADPH -> NADP + 2 GSH  (mitochondrion)

2. GLUTATHIONE-PEROXIDASE-RXN:NIL, EC 1.11.1.9
   HYDROGEN-PEROXIDE + 2 GSH -> 0.91 OXIDIZED-GLUTATHIONE + 0.09 H+ + 2 H2O + 0.09 OXIDIZED-GLUTATHIONE  (plastid)

3. GLUTATHIONE-REDUCT-NADPH-RXN:Glutathione reductase (NADPH), EC 1.8.1.7
   0.91 OXIDIZED-GLUTATHIONE + 0.09 OXIDIZED-GLUTATHIONE + 1.09 H+ + NADPH -> NADP + 2 GSH  (plastid)

Subsystem: glutathioneredoxreactionsI